Sulfur metabolism in Escherichia coli KTE63
Subsystem of AGORA2 Escherichia coli KTE63, a genome-scale metabolic model of Escherichia coli KTE63, version 2.01. It holds 14 reactions and 22 genes.

1. S-Alkyl-L-cysteine S-oxide alkyl-sulfenate-lyase
   S-Alkyl-L-cysteine S-oxide <=> 2-aminoacrylic acid + Alkyl sulfenate  (cytosol)
   Genes: WP_001314161.1 or A1SY_RS04430

2. Adenosine phosphosulfate reductase (Menaquinol), EC 1.8.4.8
   Menaquinol 8 + Phosphoadenosine phosphosulfate => 2 proton + Menaquinone 8 + adenosine 3,5-bismonophosphate(4-) + Sulfite  (cytosol)
   Genes: 1182670.3.3599_12.peg

3. 3-Phosphoadenylylsulfate:triglucosyl-1-O-alkyl-2-O-acylglycerol 6-sulfotransferase
   alpha-D-Glucosyl-1,6-alpha-D-glucosyl-1,6-alpha-D-glucosyl-1,3-1-O- alkyl-2-O-acylglycerol + Phosphoadenosine phosphosulfate <=> 6-Sulfo-alpha-D-glucosyl-1,6-alpha-D-glucosyl-1,6-alpha-D-glucosyl- 1,3-1-O-alkyl-2-O-acylglycerol + proton + adenosine 3,5-bismonophosphate(4-)  (cytosol)
   Genes: WP_000459865.1

4. sulfite reductase (NADPH2), EC 1.8.1.2
   5 proton + 3 Nicotinamide adenine dinucleotide phosphate - reduced + Sulfite => 3 Water + Hydrogen sulfide + 3 Nicotinamide adenine dinucleotide phosphate  (cytosol)
   Genes: 1182670.3.3600_14.peg or 1182670.3.3601_15.peg

5. Thiosulfate Sulfurtransferase, EC 2.8.1.1
   hydrogen cyanide + thiosulfate(2-) <=> proton + Sulfite + thiocyanate  (cytosol)
   Genes: A1SY_RS02395
   MetaNetX MNXR68599

6. thiol-containing-reductant:hydroperoxide oxidoreductase
   2 Aryl thiol + Hydroperoxide <=> Water + alcohol + Oxidized thiol-containing reductant (R-S-S-R)  (cytosol)
   Genes: WP_001068682.1 or WP_000152307.1

7. 2-mercaptoethanesulfonate,acetoacetate:NADP+ oxidoreductase
   Acetoacetate + Coenzyme M + Nicotinamide adenine dinucleotide phosphate <=> Carbon dioxide + Nicotinamide adenine dinucleotide phosphate - reduced + 2-(2-Oxopropylthio)ethanesulfonate  (cytosol)
   Genes: WP_000537432.1

8. S-Methyl-3-phospho-1-thio-D-glycerate phosphohydrolase
   Water + S-Methyl-3-phospho-1-thio-D-glycerate <=> proton + S-Methyl-1-thio-D-glycerate + hydrogenphosphate  (cytosol)
   Genes: A1SY_RS02595 or WP_001031712.1

9. Sulfoacetaldehyde acetyltransferase, EC 2.3.3.15
   hydrogenphosphate + Sulfoacetaldehyde => Acetyl phosphate + proton + Sulfite  (cytosol)
   Genes: WP_001285915.1 or A1SY_RS17925

10. Sulfate adenyltransferase, EC 2.7.7.4
   ATP + GTP + Water + sulfate => 5-adenylyl sulfate(2-) + GDP + hydrogenphosphate + Diphosphate  (cytosol)
   Genes: (WP_000372397.1 or A1SY_RS06180) and A1SY_RS06185
   MetaNetX MNXR69878

11. Taurine dioxygenase, EC 1.14.11.17
   2-Oxoglutarate + O2 + Taurine => Aminoacetaldehyde + Carbon dioxide + proton + Sulfite + Succinate  (cytosol)
   Genes: A1SY_RS17830
   MetaNetX MNXR69939

12. FMN-dependent monooxygenase taurine
   Reduced FMN + O2 + Taurine => Aminoacetaldehyde + FMN + Water + proton + Sulfite  (cytosol)
   Genes: WP_000055976.1 or A1SY_RS15145
   MetaNetX MNXR82821

13. AMP,sulfite:thioredoxin-disulfide oxidoreductase(adenosine-5-phosphosulfate-forming), EC 1.8.4.10
   Water + Phosphoadenosine phosphosulfate + Reduced thioredoxin => AMP + 2 proton + hydrogenphosphate + Sulfite + Oxidized thioredoxin  (cytosol)
   Genes: A1SY_RS06165 and unknown gene
   MetaNetX MNXR81713

14. Thioredoxin reductase (EC 1.8.1.9)
   proton + Nicotinamide adenine dinucleotide phosphate - reduced + Oxidized thioredoxin <=> Nicotinamide adenine dinucleotide phosphate + Reduced thioredoxin  (cytosol)
   Genes: A1SY_RS15360
   MetaNetX MNXR84310